Gut microbiome atlas model msp_0431: alpha-Linolenic acid metabolism
Organism: [Eubacterium] sp. CAG:274 (metagenomic species pangenome msp_0431)
3 reactions.
The model file names no subsystems; reactions are grouped by the subsystem or pathway that their identifiers have in BiGG, VMH, KEGG or MetaCyc, so a group may be only a fragment of its pathway.

1. rxn07679, EC 4.2.1.17, 4.2.1.74
   H2O + trans-2-Enoyl-OPC8-CoA → 3-Hydroxy-OPC8-CoA  (cytosol)

2. rxn07683, EC 4.2.1.17, 4.2.1.74
   H2O + trans-2-Enoyl-OPC6-CoA → 3-Hydroxy-OPC6-CoA  (cytosol)

3. rxn07687, EC 4.2.1.17, 4.2.1.74
   H2O + trans-2-Enoyl-OPC4-CoA → 3-Hydroxy-OPC4-CoA  (cytosol)